Ubiquinone and other terpenoid-quinone biosynthesis in Streptococcus sobrinus
Subsystem of 1310.8 (emmamglass/Bacterial_Pathogens_GENRE_Database), a genome-scale metabolic model of Streptococcus sobrinus. It holds 15 reactions and 12 genes.
The model file names no subsystems; reactions are grouped by the subsystem or pathway that their identifiers have in BiGG, VMH, KEGG or MetaCyc, so a group may be only a fragment of its pathway.
Gene identifiers with a prefix, such as pbm:CL52_13830, appear to be sequence matches in KEGG and can belong to other species.

1. 4-Hydroxybenzoyl-CoA hydrolase (rxn00965_c), EC 3.1.2.23
   4-Hydroxybenzoyl-CoA + H2O => CoA + 4-Hydroxybenzoate + H+  (cytosol)
   Genes: pbm:CL52_13830

2. R08774 (rxn15783_c), EC 2.1.1.201
   2-Polyprenyl-6-methoxy-1,4-benzoquinone + S-Adenosyl-L-methionine <=> 2-Polyprenyl-3-methyl-6-methoxy-1,4-benzoquinone + S-Adenosyl-homocysteine + H+  (cytosol)
   Genes: puf:UFO1_4736

3. S-Adenosyl-L-Methione:Demethylmenaquinone Methyltransferase (rxn06831_c), EC 2.1.1.163
   2dmmq7 + S-Adenosyl-L-methionine <=> mql7 + S-Adenosyl-homocysteine + H+  (cytosol)
   Genes: puf:UFO1_4736

4. S-adenosyl-L-methione:demethylmenaquinol methyltransferase (rxn16584_c), EC 2.1.1.163
   Demethylmenaquinol + S-Adenosyl-L-methionine <=> Menaquinol + S-Adenosyl-homocysteine + H+  (cytosol)
   Genes: puf:UFO1_4736

5. R05614 (rxn32357_c), EC 2.1.1.64
   2-Octaprenyl-3-methyl-5-hydroxy-6-methoxy-1,4-benzoquinone + S-Adenosyl-L-methionine <=> Ubiquinone-8 + S-Adenosyl-homocysteine + 3 H+  (cytosol)
   Genes: blau:DQQ01_10870

6. S-Adenosyl-L-Methionine:3-(All-Trans-Octaprenyl)Benzene-1,2-Diol 2-O-Methyltransferase (rxn03395_c), EC 2.1.1.222
   2-Octaprenyl-6-hydroxyphenol + S-Adenosyl-L-methionine <=> 2-Octaprenyl-6-methoxyphenol + S-Adenosyl-homocysteine + H+  (cytosol)
   Genes: blau:DQQ01_10870

7. S-Adenosyl-L-Methionine:3-Polyprenylcatechol 1-O-Methyltransferase; (rxn33220_c), EC 2.1.1.-, 2.1.1.222
   3-Polyprenylcatechol + S-Adenosyl-L-methionine <=> 2-Polyprenyl-6-methoxyphenol + S-Adenosyl-homocysteine + H+  (cytosol)
   Genes: blau:DQQ01_10870

8. R08781 (rxn15785_c), EC 2.1.1.114, 2.1.1.64
   2-Polyprenyl-3-methyl-5-hydroxy-6-methoxy-1,4-benzoquinone + S-Adenosyl-L-methionine <=> Q + S-Adenosyl-homocysteine  (cytosol)
   Genes: blau:DQQ01_10870

9. Nadh:Menaquinone Oxidoreductase (rxn11156_c), EC 1.6.5.2
   NADH + H+ + mql7 <=> NAD + Menaquinol  (cytosol)
   Genes: asip:AQUSIP_00490 or lgl:AO203_08005 or ssob:DK181_07260 or ssob:DK181_09250 or ssob:DK181_02440

10. rxn03397_c, EC 2.1.1.201
   2-Octaprenyl-6-methoxy-1,4-benzoquinone + S-Adenosyl-L-methionine => 2-Octaprenyl-3-methyl-6-methoxy-1,4-benzoquinone + S-Adenosyl-homocysteine + H+  (cytosol)
   Genes: puf:UFO1_4736

11. rxn04674 (rxn04674_c), EC 2.1.1.163
   Demethylphylloquinone + S-Adenosyl-L-methionine => Vitamin K1 + S-Adenosyl-homocysteine + H+  (cytosol)
   Genes: puf:UFO1_4736

12. Nadh:Phylloquinone Oxidoreductase (rxn11994_c), EC 1.6.5.2
   Vitamin K1 + AH2 <=> Phytonadiol + A  (cytosol)
   Genes: asip:AQUSIP_00490 or lgl:AO203_08005 or ssob:DK181_07260 or ssob:DK181_09250 or ssob:DK181_02440

13. Tyrosine Transaminase (rxn37937_c), EC 2.6.1.1, 2.6.1.5, 2.6.1.57
   L-Tyrosine + 2-Oxoglutarate <=> L-Glutamate + p-hydroxyphenylpyruvate  (cytosol)
   Genes: ssob:DK181_04425 or mdv:C5Q96_00430

14. RXN-2562 (rxn23800_c), EC 2.1.1.95
   delta-Tocopherol + S-Adenosyl-L-methionine => beta-Tocopherol + S-Adenosyl-homocysteine + H+  (cytosol)
   Genes: gmr:GmarT_17950 or cmp:Cha6605_5217

15. S-adenosyl-L-methionine:gamma-tocopherol 5-O-methyltransferase (rxn27334_c), EC 2.1.1.95
   gamma-Tocopherol + S-Adenosyl-L-methionine => Vitamin E + S-Adenosyl-homocysteine + H+  (cytosol)
   Genes: gmr:GmarT_17950 or cmp:Cha6605_5217